One subsystem of Path2Models BMID000000140876, a genome-scale metabolic model of Amycolatopsis mediterranei S699: 15 reactions and 42 genes.
The model assigns no subsystems; reactions are grouped by the KEGG pathway of their KEGG reaction, so a group may be only a fragment of its pathway. Arrows are two-way because the pipeline did not curate directions.

1. (S)-3-Hydroxybutanoyl-CoA:NAD+ oxidoreductase, EC 1.1.1.157, 1.1.1.211, 1.1.1.35
   H(+) + NADH(2-) + acetoacetyl-CoA(4-) <=> (S)-3-hydroxybutanoyl-CoA(4-) + NAD(+)  (intracellular)
   Genes: RAM_RS39750 [RAM_40560] or RAM_RS20410 [RAM_20695] or RAM_RS23900 [RAM_24255] or RAM_RS36650 [RAM_37395] or RAM_RS38990 [RAM_39790] or RAM_RS44995 [RAM_45845] or RAM_RS45435 [RAM_46290]

2. (S)-3-Hydroxybutanoyl-CoA hydro-lyase, EC 4.2.1.-, 4.2.1.116, 4.2.1.17, 4.2.1.55
   H2O + crotonoyl-CoA(4-) <=> (S)-3-hydroxybutanoyl-CoA(4-)  (intracellular)
   Genes: RAM_RS02760 [RAM_02780] or RAM_RS08145 [RAM_08195] or RAM_RS12510 [RAM_12615] or RAM_RS12890 [RAM_13000] or RAM_RS16985 [RAM_17180] or RAM_RS17030 [RAM_17225] or RAM_RS19385 [RAM_19640] or RAM_RS19420 [RAM_19675] or RAM_RS25065 [RAM_25440] or RAM_RS32015 [RAM_32645] or RAM_RS36090 [RAM_36825] or RAM_RS36245 [RAM_36980] or RAM_RS39750 [RAM_40560] or RAM_RS19415 [RAM_19670]

3. Acetyl-CoA:acetyl-CoA C-acetyltransferase, EC 2.3.1.16, 2.3.1.9
   CoA + acetoacetyl-CoA(4-) <=> 2 acetyl-CoA(4-)  (intracellular)
   Genes: RAM_RS07970 [RAM_08015] or RAM_RS12850 [RAM_12960] or RAM_RS12875 [RAM_12985] or RAM_RS17010 [RAM_17205] or RAM_RS19285 [RAM_19540] or RAM_RS34965 [RAM_35680] or RAM_RS36250 [RAM_36985] or RAM_RS39755 [RAM_40565] or RAM_RS40825 [RAM_41655] or RAM_RS46490 [RAM_47360]

4. L-Kynurenine hydrolase, EC 3.7.1.3
   H2O + L-kynurenine zwitterion <=> H(+) + anthranilate + L-alanine zwitterion  (intracellular)
   Genes: RAM_RS32160 [RAM_32790]

5. Formylkynurenine hydrolase, EC 3.7.1.3
   H(+) + N-formylanthranilate + L-alanine zwitterion <=> N-formyl-L-kynurenine zwitterion + H2O  (intracellular)
   Genes: RAM_RS32160 [RAM_32790]

6. L-tryptophan:oxygen 2,3-oxidoreductase (decyclizing), EC 1.13.11.11, 1.13.11.52
   dioxygen + L-tryptophan zwitterion <=> N-formyl-L-kynurenine zwitterion  (intracellular)
   Genes: RAM_RS35015 [RAM_35730]

7. 3-Hydroxy-L-kynurenine hydrolase, EC 3.7.1.3
   H2O + 3-hydroxy-L-kynurenine zwitterion <=> H(+) + L-alanine zwitterion + 3-hydroxyanthranilate  (intracellular)
   Genes: RAM_RS32160 [RAM_32790]

8. R02670, EC 1.11.1.21, 1.11.1.6
   2 H(+) + 2 hydrogen peroxide + 2 superoxide + Cinnavalininate <=> 2 3-hydroxyanthranilate + 4 dioxygen  (intracellular)
   Genes: katG [RAM_20920]

9. 5-Hydroxykynurenamine:oxygen oxidoreductase(deaminating)(flavin-containing), EC 1.4.3.4
   H2O + 5-hydroxykynurenamine + dioxygen <=> NH4(+) + H2O + hydrogen peroxide + quinoline-4,6-diol  (intracellular)
   Genes: RAM_RS17515 [RAM_17705]

10. 3-Hydroxykynurenamine:oxygen oxidoreductase(deaminating)(flavin-containing), EC 1.4.3.4
   dioxygen + 3-Hydroxykynurenamine <=> NH4(+) + hydrogen peroxide + quinoline-4,8-diol  (intracellular)
   Genes: RAM_RS17515 [RAM_17705]

11. 5-Hydroxytryptamine:oxygen oxidoreductase(deaminating)(flavin-containing), EC 1.4.3.21, 1.4.3.22, 1.4.3.4
   H(+) + H2O + serotonin + dioxygen <=> H(+) + (5-hydroxyindol-3-yl)acetaldehyde + NH4(+) + hydrogen peroxide  (intracellular)
   Genes: RAM_RS17515 [RAM_17705]

12. Tryptamine:oxygen oxidoreductase(deaminating), EC 1.4.3.21, 1.4.3.22, 1.4.3.4
   H(+) + H2O + dioxygen + tryptaminium <=> H(+) + NH4(+) + hydrogen peroxide + indole-3-acetaldehyde  (intracellular)
   Genes: RAM_RS17515 [RAM_17705]

13. Indole-3-acetamide amidohydrolase, EC 3.5.1.4
   H2O + indole-3-acetamide <=> NH4(+) + indole-3-acetate  (intracellular)
   Genes: RAM_RS02095 [RAM_02105] or RAM_RS06145 [RAM_06195] or RAM_RS29345 [RAM_29930] or RAM_RS37145 [RAM_37905]

14. L-tryptophan:oxygen 2-oxidoreductase (decarboxylating), EC 1.13.12.3
   dioxygen + L-tryptophan zwitterion <=> CO(2) + H2O + indole-3-acetamide  (intracellular)
   Genes: RAM_RS34920 [RAM_35635]

15. Glutaryl-CoA:(acceptor) 2,3-oxidoreductase (decarboxylating), EC 1.3.8.6, 1.3.99.7
   CO(2) + crotonoyl-CoA(4-) + a reduced electron-transfer flavoprotein <=> Electron-transferring flavoprotein + glutaryl-CoA(5-)  (intracellular)
   Genes: RAM_RS11445 [RAM_11540] or RAM_RS32030 [RAM_32660] or RAM_RS32525 [RAM_33165]

Genes: RAM_RS39750, RAM_RS20410, RAM_RS23900, RAM_RS36650, RAM_RS38990, RAM_RS44995, RAM_RS45435, RAM_RS02760, RAM_RS08145, RAM_RS12510, RAM_RS12890, RAM_RS16985, RAM_RS17030, RAM_RS19385, RAM_RS19420, RAM_RS25065, RAM_RS32015, RAM_RS36090, RAM_RS36245, RAM_RS19415, RAM_RS07970, RAM_RS12850, RAM_RS12875, RAM_RS17010, RAM_RS19285, RAM_RS34965, RAM_RS36250, RAM_RS39755, RAM_RS40825, RAM_RS46490, RAM_RS11445, RAM_RS32030, RAM_RS32525, RAM_RS17515, RAM_RS32160, RAM_RS35015, RAM_RS34920, RAM_RS02095, RAM_RS06145, RAM_RS29345, RAM_RS37145, katG

Subsystem: Tryptophan metabolism